Glyoxylate and dicarboxylate metabolism in Clostridiaceae nov ERR2221383
Subsystem of AGORA2 Clostridiaceae nov ERR2221383, a genome-scale metabolic model of Clostridiaceae nov ERR2221383, version 2.01. It holds 8 reactions and 10 genes.

1. Phosphoglycolate Phosphatase, EC 3.1.3.18
   2-phosphonatoglycolate(3-) + H2O → glycolate + phosphate  (cytosol)
   Genes: ERR2221383.contigs.RAST.CDS.137 or ERR2221383.contigs.RAST.CDS.2451 or ERR2221383.contigs.RAST.CDS.909 or ERR2221383.contigs.RAST.CDS.314

2. Glycolate oxidase, EC 1.1.3.15
   glycolate + O2 → glyoxylate + Hydrogen peroxide  (cytosol)
   Genes: unknown gene and (ERR2221383.contigs.RAST.CDS.1395 or ERR2221383.contigs.RAST.CDS.2869)

3. Glycolate oxidase, EC 1.1.3.15
   glycolate + Ubiquinone-8 → glyoxylate + Ubiquinol-8  (cytosol)
   Genes: unknown gene and (ERR2221383.contigs.RAST.CDS.1395 or ERR2221383.contigs.RAST.CDS.2869) and unknown gene

4. Glycolate oxidase, EC 1.1.3.15
   glycolate + Menaquinone 8 → glyoxylate + Menaquinol 8  (cytosol)
   Genes: unknown gene and (ERR2221383.contigs.RAST.CDS.1395 or ERR2221383.contigs.RAST.CDS.2869) and unknown gene

5. Glycolate oxidase, EC 1.1.3.15
   2-Demethylmenaquinone 8 + glycolate → 2-Demethylmenaquinol 8 + glyoxylate  (cytosol)
   Genes: unknown genes and (ERR2221383.contigs.RAST.CDS.1395 or ERR2221383.contigs.RAST.CDS.2869)

6. L(+)-tartrate dehydratase, EC 4.2.1.32
   L-tartrate → H2O + Oxaloacetate  (cytosol)
   Genes: ERR2221383.contigs.RAST.CDS.1886 or ERR2221383.contigs.RAST.CDS.1885

7. tartronate semialdehyde reductase irreversible
   2-Hydroxy-3-oxopropanoate + H+ + NADH → D-glycerate + NAD+  (cytosol)
   Genes: ERR2221383.contigs.RAST.CDS.2559 or ERR2221383.contigs.RAST.CDS.1649

8. tartronate semialdehyde reductase, NADP, EC 1.1.1.60
   2-Hydroxy-3-oxopropanoate + H+ + NADPH ⇌ D-glycerate + NADP+  (cytosol)
   Genes: ERR2221383.contigs.RAST.CDS.1649 or ERR2221383.contigs.RAST.CDS.2559

Genes: ERR2221383.contigs.RAST.CDS.1395, ERR2221383.contigs.RAST.CDS.2869, ERR2221383.contigs.RAST.CDS.137, ERR2221383.contigs.RAST.CDS.2451, ERR2221383.contigs.RAST.CDS.909, ERR2221383.contigs.RAST.CDS.314, ERR2221383.contigs.RAST.CDS.1886, ERR2221383.contigs.RAST.CDS.1885, ERR2221383.contigs.RAST.CDS.2559, ERR2221383.contigs.RAST.CDS.1649